A KEGG organism pathway
Organism: Paenibacillus cellulosilyticus (Prokaryotes > Bacteria > Bacilli > Paenibacillus) (part 2 of 3)
The steps and any description are KEGG's general ones. This genome's genes are matched to them by orthology.

## Reaction sequence 18
1) Chorismate <=> Prephenate (R01715, EC 5.4.99.5). Catalysed by chorismate mutase: aroH (HUB94_14055); chorismate mutase: HUB94_19385.
2) Prephenate <=> Phenylpyruvate. Prephenate <=> Phenylpyruvate + H2O + CO2 (R01373, EC 4.2.1.51). Catalysed by prephenate dehydratase: pheA (HUB94_15675), pheA (HUB94_19370).
3) Phenylpyruvate <=> L-Phenylalanine. L-Phenylalanine + 2-Oxoglutarate <=> Phenylpyruvate + L-Glutamate (R00694, EC 2.6.1.1, 2.6.1.9). Catalysed by aspartate aminotransferase: HUB94_17100; histidinol-phosphate aminotransferase: HUB94_14095, hisC.

## Reaction sequence 19 (genes listed for only part of it)
1) D-Glucose 1-phosphate <=> ADP-glucose. ATP + D-Glucose 1-phosphate <=> Diphosphate + ADP-glucose (R00948, EC 2.7.7.27). Catalysed by glucose-1-phosphate adenylyltransferase: HUB94_13285, glgD (HUB94_13290).
2) ADP-glucose <=> Amylose. ADP-glucose + Amylose <=> ADP + Amylose (R02421, EC 2.4.1.21). Catalysed by starch synthase: glgA (HUB94_13295), HUB94_18015.
3) Amylose <=> Starch (R02110, EC 2.4.1.18). Catalysed by 1,4-alpha-glucan branching enzyme: glgB (HUB94_13280).
4) Starch <=> Maltodextrin. Reaction R11261. No gene is listed for this step.
5) Maltodextrin <=> 1-alpha-D-[(1->4)-alpha-D-Glucosyl](n-1)-alpha-D-glucopyranoside. Reaction R01824. No gene is listed for this step.
6) 1-alpha-D-[(1->4)-alpha-D-Glucosyl](n-1)-alpha-D-glucopyranoside <=> alpha,alpha-Trehalose. Reaction R11256. No gene is listed for this step.

## Further reactions
trans,trans-Farnesyl diphosphate <=> Presqualene diphosphate. 2 trans,trans-Farnesyl diphosphate <=> Diphosphate + Presqualene diphosphate (R00702, EC 2.5.1.21). Catalysed by farnesyl-diphosphate farnesyltransferase: HUB94_17500.
Presqualene diphosphate <=> Squalene. Presqualene diphosphate + NADPH + H+ <=> Diphosphate + Squalene + NADP+ (R02872, EC 2.5.1.21). Catalysed by farnesyl-diphosphate farnesyltransferase: HUB94_17500.
3-Oxo-OPC8-CoA <=> OPC6-CoA. OPC6-CoA + Acetyl-CoA <=> CoA + 3-Oxo-OPC8-CoA (R07891, EC 2.3.1.16). Catalysed by acetyl-CoA acyltransferase: HUB94_05675.
3-Oxo-OPC6-CoA <=> OPC4-CoA. OPC4-CoA + Acetyl-CoA <=> CoA + 3-Oxo-OPC6-CoA (R07895, EC 2.3.1.16). Catalysed by acetyl-CoA acyltransferase: HUB94_05675.
3-Oxo-OPC4-CoA <=> (+)-7-Isojasmonic acid CoA. (+)-7-Isojasmonic acid CoA + Acetyl-CoA <=> CoA + 3-Oxo-OPC4-CoA (R07899, EC 2.3.1.16). Catalysed by acetyl-CoA acyltransferase: HUB94_05675.
Acetyl-CoA <=> Acetoacetyl-CoA. 2 Acetyl-CoA <=> CoA + Acetoacetyl-CoA (R00238, EC 2.3.1.16, 2.3.1.9). Catalysed by acetyl-CoA C-acetyltransferase: HUB94_17470; acetyl-CoA acyltransferase: HUB94_05675.
trans-Anhydromevalonate 5-phosphate <=> Isopentenyl phosphate. trans-Anhydromevalonate 5-phosphate <=> Isopentenyl phosphate + CO2 (R12895, EC 4.1.1.126). Catalysed by flavin prenyltransferase: HUB94_14020.
Chorismate <=> Isochorismate (R01717, EC 5.4.4.2). Catalysed by isochorismate synthase: dhbC (HUB94_23735).
2-Phosphoglycolate <=> Glycolate. 2-Phosphoglycolate + H2O <=> Glycolate + Orthophosphate (R01334, EC 3.1.3.18). Catalysed by phosphoglycolate phosphatase: HUB94_12710, HUB94_13160.
Hydrogen peroxide <=> Oxygen. 2 Hydrogen peroxide <=> Oxygen + 2 H2O (R00009, EC 1.11.1.6). Catalysed by catalase: HUB94_16250, HUB94_23635, HUB94_27810.
Glyoxylate + L-Glutamate <=> 2-Oxoglutarate + Glycine. Glycine + 2-Oxoglutarate <=> Glyoxylate + L-Glutamate (R00372, EC 2.6.1.-). Catalysed by 2-aminoadipate transaminase: HUB94_21090.
Glycine <=> L-Serine. 5,10-Methylenetetrahydrofolate + Glycine + H2O <=> Tetrahydrofolate + L-Serine (R00945, EC 2.1.2.1). Catalysed by glycine hydroxymethyltransferase: HUB94_27395.
Hydroxypyruvate <=> D-Glycerate. D-Glycerate + NAD+ <=> Hydroxypyruvate + NADH + H+ (R01388, EC 1.1.1.29). Catalysed by glycerate dehydrogenase: HUB94_19430.
Glycine <=> Ammonia. Glycine + Tetrahydrofolate + NAD+ <=> 5,10-Methylenetetrahydrofolate + Ammonia + CO2 + NADH + H+ (R01221, EC 1.4.1.27). Catalysed by glycine cleavage system P protein (glycine dehydrogenase) subunit 1: gcvPA (HUB94_05120); glycine cleavage system P protein (glycine dehydrogenase) subunit 2: gcvPB (HUB94_05115); dihydrolipoyl dehydrogenase: lpdA (HUB94_13605), lpdA (HUB94_14905); glycine cleavage system T protein (aminomethyltransferase): gcvT (HUB94_05125); glycine cleavage system H protein: gcvH (HUB94_05130).
Demethylmenaquinol <=> Menaquinol. Demethylmenaquinol + S-Adenosyl-L-methionine <=> Menaquinol + S-Adenosyl-L-homocysteine (R09736, EC 2.1.1.163). Catalysed by demethylmenaquinone methyltransferase / 2-methoxy-6-polyprenyl-1,4-benzoquinol methylase: HUB94_09360, HUB94_14010.
4-Hydroxybenzoate + all-trans-Polyprenyl diphosphate <=> 4-Hydroxy-3-polyprenylbenzoate. all-trans-Polyprenyl diphosphate + 4-Hydroxybenzoate <=> 4-Hydroxy-3-polyprenylbenzoate + Diphosphate (R05000, EC 2.5.1.39). Catalysed by 4-hydroxybenzoate polyprenyltransferase: HUB94_14015.
4-Hydroxy-3-polyprenylbenzoate <=> 2-Polyprenylphenol. 2-Polyprenylphenol + CO2 <=> 4-Hydroxy-3-polyprenylbenzoate (R04985, EC 4.1.1.98). Catalysed by 4-hydroxy-3-polyprenylbenzoate decarboxylase: HUB94_07630; flavin prenyltransferase: HUB94_14020.
2-Methoxy-6-all-trans-polyprenyl-1,4-benzoquinol <=> 5-Methoxy-2-methyl-3-(all-trans-polyprenyl)benzene-1,4-diol. S-Adenosyl-L-methionine + 2-Methoxy-6-all-trans-polyprenyl-1,4-benzoquinol <=> S-Adenosyl-L-homocysteine + 5-Methoxy-2-methyl-3-(all-trans-polyprenyl)benzene-1,4-diol (R09737, EC 2.1.1.201). Catalysed by demethylmenaquinone methyltransferase / 2-methoxy-6-polyprenyl-1,4-benzoquinol methylase: HUB94_09360, HUB94_14010.
D-Fructose 6-phosphate <=> D-Mannose 6-phosphate. D-Mannose 6-phosphate <=> D-Fructose 6-phosphate (R00772, EC 5.3.1.8). Catalysed by mannose-6-phosphate isomerase: HUB94_07980, manA (HUB94_22835); mannose-1-phosphate guanylyltransferase / mannose-6-phosphate isomerase: HUB94_23840, HUB94_27605.
D-Mannose 1-phosphate <=> GDP-mannose. GTP + D-Mannose 1-phosphate <=> Diphosphate + GDP-mannose (R00885, EC 2.7.7.13). Catalysed by mannose-1-phosphate guanylyltransferase: HUB94_07820; mannose-1-phosphate guanylyltransferase / mannose-6-phosphate isomerase: HUB94_23840, HUB94_27605.
L-Galactose <=> L-Galactono-1,4-lactone. L-Galactose + NAD+ <=> L-Galactono-1,4-lactone + NADH + H+ (R07675, EC 1.1.1.122). Catalysed by D-threo-aldose 1-dehydrogenase: HUB94_03870.
Anthraniloyl-CoA <=> 2-Methylquinolin-4-ol. Anthraniloyl-CoA + 2 Malonyl-CoA <=> 2-Methylquinolin-4-ol + 3 CO2 + 3 CoA (R12049, EC 2.3.1.-). Catalysed by acyl carrier protein: HUB94_03940, HUB94_04215, HUB94_08705, HUB94_08715, HUB94_11995, HUB94_13790, HUB94_15270, HUB94_16005, HUB94_18050, HUB94_18925, HUB94_26865.
Indoleglycerol phosphate <=> Indole. Indoleglycerol phosphate <=> Indole + D-Glyceraldehyde 3-phosphate (R02340, EC 4.2.1.20). Catalysed by tryptophan synthase alpha chain: HUB94_14085; tryptophan synthase beta chain: trpB.
L-Methionine <=> S-Adenosyl-L-methionine. Orthophosphate + Diphosphate + S-Adenosyl-L-methionine <=> ATP + L-Methionine + H2O (R00177, EC 2.5.1.6). Catalysed by S-adenosylmethionine synthetase: HUB94_27095.
O-Phospho-L-serine <=> N-[(2S)-2-Amino-2-carboxyethyl]-L-glutamate. O-Phospho-L-serine + L-Glutamate <=> N-[(2S)-2-Amino-2-carboxyethyl]-L-glutamate + Orthophosphate (R11705, EC 2.5.1.140). Catalysed by N-(2-amino-2-carboxyethyl)-L-glutamate synthase: sbnA (HUB94_19675).
L-2,3-Diaminopropanoate <=> N3-Fumaroyl-L-2,3-diaminopropanoate. ATP + Fumarate + L-2,3-Diaminopropanoate <=> AMP + Diphosphate + N3-Fumaroyl-L-2,3-diaminopropanoate (R10940, EC 6.3.2.46). Catalysed by fumarate---(S)-2,3-diaminopropanoate ligase: HUB94_19670.
Fe-coproporphyrin III <=> Heme. Fe-coproporphyrin III + 2 Hydrogen peroxide <=> Heme + 2 CO2 + 4 H2O (R11522, EC 1.3.98.5). Catalysed by hydrogen peroxide-dependent heme synthase: HUB94_21425.
L-Arogenate <=> L-Phenylalanine. L-Arogenate <=> L-Phenylalanine + H2O + CO2 (R00691, EC 4.2.1.51). Catalysed by prephenate dehydratase: pheA.
3-Dehydroshikimate <=> 3,4-Dihydroxybenzoate. 3-Dehydroshikimate <=> 3,4-Dihydroxybenzoate + H2O (R01627, EC 4.2.1.118). Catalysed by 3-dehydroshikimate dehydratase: HUB94_18025.
4,4'-Diaponeurosporenic acid <=> Glucosyl-4,4'-diaponeurosporenoate (R07655, EC 2.4.1.-). Catalysed by 4,4'-diaponeurosporenoate glycosyltransferase: HUB94_04770.
trans,trans-Farnesyl diphosphate <=> di-trans,poly-cis-Undecaprenyl diphosphate. trans,trans-Farnesyl diphosphate + 8 Isopentenyl diphosphate <=> di-trans,poly-cis-Undecaprenyl diphosphate + 8 Diphosphate (R06447, EC 2.5.1.31). Catalysed by undecaprenyl diphosphate synthase: HUB94_18585.
trans,trans-Farnesyl diphosphate <=> all-trans-Heptaprenyl diphosphate. trans,trans-Farnesyl diphosphate + 4 Isopentenyl diphosphate <=> all-trans-Heptaprenyl diphosphate + 4 Diphosphate (R09247, EC 2.5.1.30). Catalysed by heptaprenyl diphosphate synthase component 1: HUB94_14005; heptaprenyl diphosphate synthase component 2: HUB94_14030.
Acyl-carrier protein + Malonyl-CoA <=> Malonyl-[acyl-carrier protein]. Malonyl-CoA + Acyl-carrier protein <=> CoA + Malonyl-[acyl-carrier protein] (R01626, EC 2.3.1.39). Catalysed by [acyl-carrier-protein] S-malonyltransferase: HUB94_08785, HUB94_17070, fabD (HUB94_17105), HUB94_17810, fabD (HUB94_18935).
Acetyl-CoA <=> Malonyl-CoA. ATP + Acetyl-CoA + HCO3- <=> ADP + Orthophosphate + Malonyl-CoA (R00742, EC 6.4.1.2). Catalysed by acetyl-CoA carboxylase, biotin carboxylase subunit: accC (HUB94_13515); acetyl-CoA carboxylase carboxyl transferase subunit alpha: HUB94_19830; acetyl-CoA carboxylase carboxyl transferase subunit beta: HUB94_19835; acetyl-CoA carboxylase biotin carboxyl carrier protein: accB (HUB94_13510), HUB94_28855.
Acetaldehyde <=> Acetate. Acetaldehyde + NAD+ + H2O <=> Acetate + NADH + H+ (R00710, EC 1.2.1.3). Catalysed by aldehyde dehydrogenase (NAD+): HUB94_09590, HUB94_28210.
Acetate <=> Acetyl-CoA. ATP + Acetate + CoA <=> AMP + Diphosphate + Acetyl-CoA (R00235, EC 6.2.1.1). Catalysed by acetyl-CoA synthetase: acsA (HUB94_00845), HUB94_17225.
Propanoyl-CoA + Acetyl-CoA <=> 2-Methylacetoacetyl-CoA. Propanoyl-CoA + Acetyl-CoA <=> CoA + 2-Methylacetoacetyl-CoA (R00927, EC 2.3.1.16). Catalysed by acetyl-CoA acyltransferase: HUB94_05675.
cis-beta-D-Glucosyl-2-hydroxycinnamate <=> cis-2-Hydroxycinnamate. cis-beta-D-Glucosyl-2-hydroxycinnamate + H2O <=> cis-2-Hydroxycinnamate + D-Glucose (R04998, EC 3.2.1.21). Catalysed by beta-glucosidase: HUB94_05180, HUB94_07265, HUB94_12580, HUB94_15185, bglX (HUB94_21020), bglX (HUB94_21775), HUB94_24845; beta-glucosidase: HUB94_07305, HUB94_12890.
Malonyl-CoA <=> Dodecanoyl-[acyl-carrier protein]. Malonyl-CoA + Acetyl-CoA <=> Dodecanoyl-[acyl-carrier protein] (R11671). Catalysed by 3-oxoacyl-[acyl-carrier protein] reductase: HUB94_06840, HUB94_15870, HUB94_16130, fabG (HUB94_18430), fabG (HUB94_18930), HUB94_22125, HUB94_25585, HUB94_28975; enoyl-[acyl-carrier protein] reductase I: fabI (HUB94_06085); [acyl-carrier-protein] S-malonyltransferase: HUB94_08785, HUB94_17070, fabD, HUB94_17810.
L-Aspartate <=> Oxaloacetate. L-Aspartate + 2-Oxoglutarate <=> Oxaloacetate + L-Glutamate (R00355, EC 2.6.1.1). Catalysed by aspartate aminotransferase: HUB94_17100.
Glycerone phosphate <=> sn-Glycerol 1-phosphate. sn-Glycerol 1-phosphate + NAD+ <=> Glycerone phosphate + NADH + H+ (R05679, EC 1.1.1.261). Catalysed by glycerol-1-phosphate dehydrogenase [NAD(P)+]: HUB94_10870.
sn-Glycerol 1-phosphate <=> Heptaprenylglyceryl phosphate. sn-Glycerol 1-phosphate + all-trans-Heptaprenyl diphosphate <=> Heptaprenylglyceryl phosphate + Diphosphate (R12699, EC 2.5.1.-). Catalysed by heptaprenylglyceryl phosphate synthase: HUB94_26665.
Heptaprenylglycerol <=> Diacetylheptaprenylglycerol. Heptaprenylglycerol + 2 Acetyl-CoA <=> Diacetylheptaprenylglycerol + 2 CoA (R12701, EC 2.3.1.-). Catalysed by heptaprenylglycerol acetyltransferase: HUB94_03620.
Glycerone phosphate <=> sn-Glycerol 1-phosphate. sn-Glycerol 1-phosphate + NADP+ <=> Glycerone phosphate + NADPH + H+ (R05680, EC 1.1.1.261). Catalysed by glycerol-1-phosphate dehydrogenase [NAD(P)+]: HUB94_10870.
Pyruvate <=> Phosphoenolpyruvate. ATP + Pyruvate <=> ADP + Phosphoenolpyruvate (R00200, EC 2.7.1.40). Catalysed by pyruvate kinase: pyk (HUB94_19825), pyk (HUB94_25440).
Pyruvate <=> Acetyl-CoA. Pyruvate + CoA + NAD+ <=> Acetyl-CoA + CO2 + NADH + H+ (R00209, EC 1.2.1.104). Catalysed by pyruvate dehydrogenase E1 component subunit alpha: pdhA (HUB94_14890); pyruvate dehydrogenase E1 component subunit beta: HUB94_14895; dihydrolipoyl dehydrogenase: lpdA; pyruvate dehydrogenase E2 component (dihydrolipoyllysine-residue acetyltransferase): HUB94_14900.
Pyruvate <=> Acetyl-CoA. 2 Reduced ferredoxin + Acetyl-CoA + CO2 + 2 H+ <=> 2 Oxidized ferredoxin + Pyruvate + CoA (R01196, EC 1.2.7.11). Catalysed by 2-oxoglutarate/2-oxoacid ferredoxin oxidoreductase subunit alpha: HUB94_18365; 2-oxoglutarate/2-oxoacid ferredoxin oxidoreductase subunit beta: HUB94_18360.
4-Coumarate <=> 4-Hydroxystyrene. 4-Coumarate <=> 4-Hydroxystyrene + CO2 (R02952, EC 4.1.1.102). Catalysed by flavin prenyltransferase: HUB94_14020.
Sinapyl alcohol <=> Syringyl lignin (R03919, EC 1.11.1.21). Catalysed by catalase-peroxidase: katG (HUB94_10250).
Dopamine <=> 3,4-Dihydroxyphenylacetaldehyde. Dopamine + H2O + Oxygen <=> 3,4-Dihydroxyphenylacetaldehyde + Ammonia + Hydrogen peroxide (R04300, EC 1.4.3.21). Catalysed by primary-amine oxidase: HUB94_23410.
L-Tyrosine <=> 3-(4-Hydroxyphenyl)pyruvate. L-Tyrosine + 2-Oxoglutarate <=> 3-(4-Hydroxyphenyl)pyruvate + L-Glutamate (R00734, EC 2.6.1.1, 2.6.1.9). Catalysed by aspartate aminotransferase: HUB94_17100; histidinol-phosphate aminotransferase: HUB94_14095, hisC.
Coniferyl alcohol <=> Guaiacyl lignin (R02596, EC 1.11.1.21). Catalysed by catalase-peroxidase: katG.
4-Coumaryl alcohol <=> p-Hydroxyphenyl lignin (R04007, EC 1.11.1.21). Catalysed by catalase-peroxidase: katG.
Dimethylallyl diphosphate <=> tRNA containing 6-isopentenyladenosine. Dimethylallyl diphosphate + tRNA adenine <=> Diphosphate + tRNA containing 6-isopentenyladenosine (R01122, EC 2.5.1.75). Catalysed by tRNA dimethylallyltransferase: miaA (HUB94_14640).
Dimethylallyl diphosphate <=> 1-Hydroxy-2-methyl-2-butenyl 4-diphosphate. Dimethylallyl diphosphate + 2 Oxidized ferredoxin + H2O <=> 1-Hydroxy-2-methyl-2-butenyl 4-diphosphate + 2 Reduced ferredoxin + 2 H+ (R08210, EC 1.17.7.4). Catalysed by 4-hydroxy-3-methylbut-2-en-1-yl diphosphate reductase: HUB94_21160.
Chorismate <=> 3-[(1-Carboxyvinyl)oxy]benzoate. Chorismate <=> 3-[(1-Carboxyvinyl)oxy]benzoate + H2O (R10666, EC 4.2.1.151). Catalysed by chorismate dehydratase: HUB94_14025.
3-[(1-Carboxyvinyl)oxy]benzoate <=> 6-Amino-6-deoxyfutalosine. S-Adenosyl-L-methionine + 3-[(1-Carboxyvinyl)oxy]benzoate + H2O <=> 6-Amino-6-deoxyfutalosine + L-Methionine + HCO3- (R10667, EC 2.5.1.120). Catalysed by aminodeoxyfutalosine synthase: mqnE (HUB94_21490).
Dehypoxanthine futalosine <=> Cyclic dehypoxanthine futalosine. Dehypoxanthine futalosine + S-Adenosyl-L-methionine <=> Cyclic dehypoxanthine futalosine + 5'-Deoxyadenosine + L-Methionine (R08588, EC 1.21.98.1). Catalysed by cyclic dehypoxanthinyl futalosine synthase: mqnC (HUB94_21230).
Cyclic dehypoxanthine futalosine <=> 1,4-Dihydroxy-6-naphthoate. Cyclic dehypoxanthine futalosine <=> 1,4-Dihydroxy-6-naphthoate + Glycerone (R08589, EC 4.1.99.29). Catalysed by 5,8-dihydroxy-2-naphthoate synthase: HUB94_22215.
Menaquinone <=> Menaquinol. Menaquinone + H+ + NADH <=> Menaquinol + NAD+ (R02964, EC 1.6.5.2). Catalysed by NAD(P)H dehydrogenase (quinone): HUB94_31150; NAD(P)H dehydrogenase (quinone): HUB94_16760, HUB94_21965.
Futalosine <=> Dehypoxanthine futalosine. Futalosine + H2O <=> Dehypoxanthine futalosine + Hypoxanthine (R08587, EC 3.2.2.26). Catalysed by futalosine hydrolase: HUB94_22220.
Isochorismate <=> (2S,3S)-2,3-Dihydro-2,3-dihydroxybenzoate. Isochorismate + H2O <=> (2S,3S)-2,3-Dihydro-2,3-dihydroxybenzoate + Pyruvate (R03037, EC 3.3.2.1). Catalysed by bifunctional isochorismate lyase / aryl carrier protein: HUB94_23725.
(2S,3S)-2,3-Dihydro-2,3-dihydroxybenzoate <=> 2,3-Dihydroxybenzoate. (2S,3S)-2,3-Dihydro-2,3-dihydroxybenzoate + NAD+ <=> 2,3-Dihydroxybenzoate + NADH + H+ (R01505, EC 1.3.1.28). Catalysed by 2,3-dihydro-2,3-dihydroxybenzoate dehydrogenase: HUB94_23740.
2,3-Dihydroxybenzoate <=> Enterochelin. 6 ATP + 3 2,3-Dihydroxybenzoate + 3 L-Serine <=> Enterochelin + 6 AMP + 6 Diphosphate (R07644, EC 6.3.2.14). Catalysed by bifunctional isochorismate lyase / aryl carrier protein: HUB94_23725; 2,3-dihydroxybenzoate---[aryl-carrier protein] ligase: HUB94_23730.
Phylloquinol <=> Phylloquinone. Phylloquinone + NADH + H+ <=> Phylloquinol + NAD+ (R03816, EC 1.6.5.2). Catalysed by NAD(P)H dehydrogenase (quinone): HUB94_31150; NAD(P)H dehydrogenase (quinone): HUB94_16760, HUB94_21965.
L-Valine <=> 3-Methyl-2-oxobutanoic acid. L-Valine + H2O + NAD+ <=> 3-Methyl-2-oxobutanoic acid + Ammonia + NADH + H+ (R01434, EC 1.4.1.9). Catalysed by leucine dehydrogenase: HUB94_27980.
L-Isoleucine <=> (S)-3-Methyl-2-oxopentanoic acid. L-Isoleucine + NAD+ + H2O <=> (S)-3-Methyl-2-oxopentanoic acid + Ammonia + NADH + H+ (R02196, EC 1.4.1.9). Catalysed by leucine dehydrogenase: HUB94_27980.
2-Oxoglutarate <=> Succinyl-CoA. 2 Reduced ferredoxin + Succinyl-CoA + CO2 + 2 H+ <=> 2 Oxidized ferredoxin + 2-Oxoglutarate + CoA (R01197, EC 1.2.7.11, 1.2.7.3). Catalysed by 2-oxoglutarate/2-oxoacid ferredoxin oxidoreductase subunit alpha: HUB94_18365; 2-oxoglutarate/2-oxoacid ferredoxin oxidoreductase subunit beta: HUB94_18360.
2-Oxoglutarate <=> Succinyl-CoA. 2-Oxoglutarate + CoA + NAD+ <=> Succinyl-CoA + CO2 + NADH + H+ (R08549, EC 1.2.1.105). Catalysed by 2-oxoglutarate dehydrogenase E1 component: HUB94_19965; dihydrolipoyl dehydrogenase: lpdA; 2-oxoglutarate dehydrogenase E2 component (dihydrolipoamide succinyltransferase): odhB (HUB94_19960).
L-Glutamate <=> 2-Oxoglutarate. 2 L-Glutamate + NADP+ <=> L-Glutamine + 2-Oxoglutarate + NADPH + H+ (R00114, EC 1.4.1.13). Catalysed by glutamate synthase (NADPH) large chain: gltB (HUB94_23945); glutamate synthase (NADPH) small chain: HUB94_14925.
L-Glutamate <=> L-Glutamyl 5-phosphate. ATP + L-Glutamate <=> ADP + L-Glutamyl 5-phosphate (R00239, EC 2.7.2.11). Catalysed by glutamate 5-kinase: HUB94_14310.
L-Glutamate <=> N-Acetyl-L-glutamate. Acetyl-CoA + L-Glutamate <=> CoA + N-Acetyl-L-glutamate (R00259, EC 2.3.1.1). Catalysed by amino-acid N-acetyltransferase: HUB94_01870; glutamate N-acetyltransferase / amino-acid N-acetyltransferase: argJ (HUB94_26815).
N-Acetyl-L-glutamate <=> N-Acetyl-L-glutamate 5-phosphate. ATP + N-Acetyl-L-glutamate <=> ADP + N-Acetyl-L-glutamate 5-phosphate (R02649, EC 2.7.2.8). Catalysed by acetylglutamate kinase: argB (HUB94_26810).
L-Glutamate + L-Aspartate 4-semialdehyde <=> 2-Oxoglutarate + L-2,4-Diaminobutanoate (R06977, EC 2.6.1.76). Catalysed by diaminobutyrate-2-oxoglutarate transaminase: ectB (HUB94_15220), ectB (HUB94_17800).
Uroporphyrinogen I <=> Coproporphyrinogen I. Uroporphyrinogen I <=> Coproporphyrinogen I + 4 CO2 (R04972, EC 4.1.1.37). Catalysed by uroporphyrinogen decarboxylase: hemE.
Coproporphyrinogen III <=> Coproporphyrin III. Coproporphyrinogen III + 3 Oxygen <=> Coproporphyrin III + 3 Hydrogen peroxide (R04178, EC 1.3.3.15). Catalysed by protoporphyrinogen/coproporphyrinogen III oxidase: hemG.
Heme <=> Heme O. Heme + H2O + trans,trans-Farnesyl diphosphate <=> Heme O + Diphosphate (R07411, EC 2.5.1.141). Catalysed by heme o synthase: cyoE (HUB94_07925).
Heme O <=> Heme A. Heme O + H2O + 2 Acceptor <=> Heme A + 2 Reduced acceptor (R07412, EC 1.17.99.9). Catalysed by heme a synthase: HUB94_21515.
Heme <=> 5-Oxo-delta-bilirubin. Heme + 5 Reduced acceptor + 4 Oxygen <=> 5-Oxo-delta-bilirubin + Fe2+ + Formaldehyde + 5 Acceptor + 4 H2O (R10468, EC 1.14.99.48). Catalysed by heme oxygenase (staphylobilin-producing): HUB94_13105, HUB94_26575.
3-Phospho-D-glycerate <=> 3-Phospho-D-glyceroyl phosphate. ATP + 3-Phospho-D-glycerate <=> ADP + 3-Phospho-D-glyceroyl phosphate (R01512, EC 2.7.2.3). Catalysed by phosphoglycerate kinase: HUB94_03735.
3-Phospho-D-glycerate <=> 3-Phosphonooxypyruvate. 3-Phospho-D-glycerate + NAD+ <=> 3-Phosphonooxypyruvate + NADH + H+ (R01513, EC 1.1.1.95). Catalysed by D-3-phosphoglycerate dehydrogenase / 2-oxoglutarate reductase: HUB94_13865, HUB94_26905.
L-Serine <=> Pyruvate. L-Serine <=> Pyruvate + Ammonia (R00220, EC 4.3.1.19). Catalysed by threonine dehydratase: ilvA (HUB94_05500).
L-Serine <=> O-Phospho-L-serine. O-Phospho-L-serine + H2O <=> L-Serine + Orthophosphate (R00582, EC 3.1.3.3). Catalysed by phosphoserine phosphatase: HUB94_14720.
O-Phospho-L-serine <=> 3-Phosphonooxypyruvate. O-Phospho-L-serine + 2-Oxoglutarate <=> 3-Phosphonooxypyruvate + L-Glutamate (R04173, EC 2.6.1.52). Catalysed by phosphoserine aminotransferase: serC (HUB94_09750), serC (HUB94_21140).
L-Cystathionine <=> L-Homocysteine. L-Cystathionine + H2O <=> L-Homocysteine + Ammonia + Pyruvate (R01286, EC 4.4.1.13). Catalysed by cysteine-S-conjugate beta-lyase: HUB94_21235.
L-Homocysteine <=> L-Methionine. 5-Methyltetrahydrofolate + L-Homocysteine <=> Tetrahydrofolate + L-Methionine (R00946, EC 2.1.1.13). Catalysed by 5-methyltetrahydrofolate--homocysteine methyltransferase: metH (HUB94_14730).
2-(2'-Methylthio)ethylmalic acid <=> 3-(2'-Methylthio)ethylmalic acid (R08620, EC 4.2.1.170). Catalysed by 3-isopropylmalate/(R)-2-methylmalate dehydratase large subunit: leuC.
2-Oxo-5-methylthiopentanoic acid <=> Homomethionine. 2-Oxo-5-methylthiopentanoic acid + L-Amino acid <=> Homomethionine + 2-Oxo acid (R08622, EC 2.6.1.-). Catalysed by branched-chain amino acid aminotransferase: HUB94_03415.
L-Homocysteine <=> L-Methionine. 5-Methyltetrahydropteroyltri-L-glutamate + L-Homocysteine <=> Tetrahydropteroyltri-L-glutamate + L-Methionine (R04405, EC 2.1.1.14). Catalysed by 5-methyltetrahydropteroyltriglutamate--homocysteine methyltransferase: metE (HUB94_28940).
D-Glycerate <=> 2-Phospho-D-glycerate. D-Glycerate + ATP <=> 2-Phospho-D-glycerate + ADP (R08572, EC 2.7.1.165). Catalysed by glycerate 2-kinase: HUB94_03400.
2-Phospho-D-glycerate <=> Phosphoenolpyruvate. 2-Phospho-D-glycerate <=> Phosphoenolpyruvate + H2O (R00658, EC 4.2.1.11). Catalysed by enolase 1/2/3: eno (HUB94_03750).
2-Phospho-D-glycerate <=> 3-Phospho-D-glycerate (R01518, EC 5.4.2.11, 5.4.2.12). Catalysed by 2,3-bisphosphoglycerate-dependent phosphoglycerate mutase: HUB94_04745, gpmA (HUB94_10255), HUB94_11580; 2,3-bisphosphoglycerate-independent phosphoglycerate mutase: HUB94_03745; 2,3-bisphosphoglycerate-dependent phosphoglycerate mutase: HUB94_21625.
Ammonia <=> L-Glutamine. L-Glutamine + H2O <=> L-Glutamate + Ammonia (R00256, EC 3.5.1.2, 6.3.5.5). Catalysed by glutaminase: glsA (HUB94_09655); carbamoyl-phosphate synthase large subunit: carB; carbamoyl-phosphate synthase small subunit: carA; phosphoribosylformylglycinamidine synthase subunit PurQ / glutaminase: purQ (HUB94_06215).
L-Proline <=> (S)-1-Pyrroline-5-carboxylate. L-Proline + NAD+ <=> (S)-1-Pyrroline-5-carboxylate + NADH + H+ (R01248, EC 1.5.1.2). Catalysed by pyrroline-5-carboxylate reductase: HUB94_14300.
L-Proline <=> (S)-1-Pyrroline-5-carboxylate. L-Proline + NADP+ <=> (S)-1-Pyrroline-5-carboxylate + NADPH + H+ (R01251, EC 1.5.1.2). Catalysed by pyrroline-5-carboxylate reductase: HUB94_14300.
L-Proline <=> (S)-1-Pyrroline-5-carboxylate. L-Proline + Quinone <=> (S)-1-Pyrroline-5-carboxylate + Hydroquinone (R01253, EC 1.5.5.2). Catalysed by proline dehydrogenase: HUB94_18990.
ATP + Glycerol <=> ADP + sn-Glycerol 3-phosphate (R00847, EC 2.7.1.30). Catalysed by glycerol kinase: glpK (HUB94_29020).
Links D-Glyceraldehyde and D-Glycerate. D-Glyceraldehyde + NAD+ + H2O <=> D-Glycerate + NADH + H+ (R01752, EC 1.2.1.3). Catalysed by aldehyde dehydrogenase (NAD+): HUB94_09590, HUB94_28210.
Links Triacylglycerol and 1,2-Diacyl-sn-glycerol. Triacylglycerol + H2O <=> 1,2-Diacyl-sn-glycerol + Fatty acid (R02250, EC 3.1.1.3). Catalysed by triacylglycerol lipase: HUB94_07300.
CDP-diacylglycerol <=> Phosphatidylserine. CDP-diacylglycerol + L-Serine <=> CMP + Phosphatidylserine (R01800, EC 2.7.8.8). Catalysed by CDP-diacylglycerol---serine O-phosphatidyltransferase: HUB94_12375, pssA (HUB94_26560).
Phosphatidylserine <=> Phosphatidylethanolamine. Phosphatidylserine <=> Phosphatidylethanolamine + CO2 (R02055, EC 4.1.1.65). Catalysed by phosphatidylserine decarboxylase: psd (HUB94_08550).
Phosphatidate <=> CDP-diacylglycerol. CTP + Phosphatidate <=> Diphosphate + CDP-diacylglycerol (R01799, EC 2.7.7.41). Catalysed by phosphatidate cytidylyltransferase: HUB94_12370, HUB94_18580.
Phosphatidate <=> 1-Acyl-sn-glycerol 3-phosphate. Phosphatidate + CoA <=> 1-Acyl-sn-glycerol 3-phosphate + Acyl-CoA (R02241, EC 2.3.1.51). Catalysed by 1-acyl-sn-glycerol-3-phosphate acyltransferase: HUB94_13930.
1,2-Diacyl-sn-glycerol <=> Phosphatidate. ATP + 1,2-Diacyl-sn-glycerol <=> ADP + Phosphatidate (R02240, EC 2.7.1.107). Catalysed by diacylglycerol kinase (ATP): HUB94_01650; diacylglycerol kinase (ATP): HUB94_06315.
ADP <=> ATP. ATP + NDP <=> ADP + Nucleoside triphosphate (R00331, EC 2.7.4.6). Catalysed by nucleoside-diphosphate kinase: ndk (HUB94_14035), ndk (HUB94_22585).
L-Ornithine <=> L-Glutamate 5-semialdehyde. L-Ornithine + 2-Oxoglutarate <=> L-Glutamate 5-semialdehyde + L-Glutamate (R00667, EC 2.6.1.13). Catalysed by ornithine--oxo-acid transaminase: rocD (HUB94_27680).
L-Glutamate 5-semialdehyde <=> L-Glutamyl 5-phosphate. L-Glutamate 5-semialdehyde + Orthophosphate + NADP+ <=> L-Glutamyl 5-phosphate + NADPH + H+ (R03313, EC 1.2.1.41). Catalysed by glutamate-5-semialdehyde dehydrogenase: HUB94_14305.
N-Acetyl-L-glutamate 5-semialdehyde <=> N-Acetyl-L-glutamate 5-phosphate. N-Acetyl-L-glutamate 5-semialdehyde + Orthophosphate + NADP+ <=> N-Acetyl-L-glutamate 5-phosphate + NADPH + H+ (R03443, EC 1.2.1.38). Catalysed by N-acetyl-gamma-glutamyl-phosphate reductase: argC (HUB94_16305), HUB94_26820.

This pathway is Biosynthesis of secondary metabolites - Paenibacillus cellulosilyticus.
KEGG pathway pcel01110
